Vitamin B12 metabolism in Homo sapiens
Subsystem of model_modified (SysBioChalmers/EnzymeConstrained_humanModels), a genome-scale metabolic model of Homo sapiens. It holds 4 reactions and 2 genes.

reaction | equation | compartment | EC | gene rule | PMID
HMR_8613 | 2 aquacob(III)alamin + H+ + NADH -> 2 cob(II)alamin + 2 H2O + NAD+ | cytosol | - | - | -
HMR_8615 | ATP + cob(II)alamin + H+ <-> cob(I)alamin + triphosphate | mitochondria | 2.5.1.17 | MMAB or ENSG00000151611 | -
HMR_8616 | ATP + cob(I)alamin + H+ <-> cobamide-coenzyme + triphosphate | mitochondria | 2.5.1.17 | MMAB or ENSG00000151611 | -
Cob(I)Alamin Adenosyltransferase, Mitochondrial | ATP + cob(I)alamin + H+ <-> cobamide-coenzyme + triphosphate | mitochondria | 2.5.1.17 | ENSG00000151611 | 12438653, 14633777, 6313022

Genes: MMAB, ENSG00000151611